KBase model GCF_000830005.1: Galactose metabolism
Organism: Streptomyces vietnamensis
10 reactions and 17 genes.
The model file names no subsystems; reactions are grouped by the subsystem or pathway that their identifiers have in BiGG, VMH, KEGG or MetaCyc, so a group may be only a fragment of its pathway.

reaction | equation | compartment | EC | gene rule | PMID
rxn02314_c0: ATP:D-tagatose-6-phosphate 1-phosphotransferase | ATP + D-Tagatose 6-phosphate <=> ADP + H+ + D-Tagatose 1,6-biphosphate | cytosol | 2.7.1.11, 2.7.1.144, 2.7.1.56 | (SVTN_RS36210 and SVTN_RS20900) or (SVTN_RS26150 and SVTN_RS05520) | -
rxn00787_c0: D-tagatose 1,6-bisphosphate D-glyceraldehyde-3-phosphate-lyase (glycerone-phosphate-forming) | D-Tagatose 1,6-biphosphate <=> Glycerone-phosphate + Glyceraldehyde3-phosphate | cytosol | 4.1.2.40 | SVTN_RS38350 | -
rxn00214_c0: UDPglucose 4-epimerase | UDP-glucose <=> UDP-galactose | cytosol | 5.1.3.2 | SVTN_RS29875 and SVTN_RS01285 and SVTN_RS12840 and SVTN_RS36025 and SVTN_RS15530 and SVTN_RS09130 | -
rxn00355_c0: UTP:alpha-D-galactose-1-phosphate uridylyltransferase | UTP + D-Galactose 1-phosphate <=> PPi + UDP-galactose | cytosol | 2.7.7.10 | SVTN_RS15535 | -
rxn02596_c0: a-galactosidase (stachyose) | H2O + Stachyose => Galactose + Melitose | cytosol | 3.2.1.22 | SVTN_RS00920 and SVTN_RS00990 | -
rxn00817_c0: melibiose galactohydrolase | H2O + Melibiose <=> D-Glucose + Galactose | cytosol | 3.2.1.22 | SVTN_RS00920 and SVTN_RS00990 | -
rxn00808_c0: ATP:D-galactose 1-phosphotransferase | ATP + Galactose <=> ADP + H+ + D-Galactose 1-phosphate | cytosol | 2.7.1.6 | SVTN_RS15525 | -
rxn00818_c0: Raffinose galactohydrolase | H2O + Melitose => Sucrose + Galactose | cytosol | 3.2.1.22 | SVTN_RS00920 and SVTN_RS00990 | -
rxn01737_c0: Raffinose fructohydrolase | H2O + Melitose => D-Fructose + Melibiose | cytosol | 3.2.1.26 | SVTN_RS02810 and SVTN_RS02815 | -
rxn03838_c0: rxn03838 | H2O + Manninotriose => Galactose + Melibiose | cytosol | 3.2.1.22 | SVTN_RS00920 and SVTN_RS00990 | -

Genes: SVTN_RS36210, SVTN_RS20900, SVTN_RS26150, SVTN_RS05520, SVTN_RS29875, SVTN_RS01285, SVTN_RS12840, SVTN_RS36025, SVTN_RS15530, SVTN_RS09130, SVTN_RS38350, SVTN_RS00920, SVTN_RS00990, SVTN_RS15535, SVTN_RS02810, SVTN_RS02815, SVTN_RS15525